Cardiolipin Biosynthesis CL(22:5(7Z,10Z,13Z,16Z,19Z)/14:0/22:5(4Z,7Z,10Z,13Z,16Z)/22:5(7Z,10Z,13Z,16Z,19Z)) (SMP0308628)

Organism: Mus musculus
Category: Metabolite Pathway / Metabolic

Description
Cardiolipin (CL) is an important component of the inner mitochondrial membrane where it constitutes about 20% of the total lipid composition. It is essential for the optimal function of numerous enzymes that are involved in mitochondrial energy metabolism (Wikipedia). Cardiolipin biosynthesis occurs mainly in the mitochondria, but there also exists an alternative synthesis route for CDP-diacylglycerol that takes place in the endoplasmic reticulum. This second route may supplement this pathway. All membrane-localized enzymes are coloured dark green in the image. First, dihydroxyacetone phosphate (or glycerone phosphate) from glycolysis is used by the cytosolic enzyme glycerol-3-phosphate dehydrogenase [NAD(+)] to synthesize sn-glycerol 3-phosphate. Second, the mitochondrial outer membrane enzyme glycerol-3-phosphate acyltransferase esterifies an acyl-group to the sn-1 position of sn-glycerol 3-phosphate to form 1-acyl-sn-glycerol 3-phosphate (lysophosphatidic acid or LPA). Third, the enzyme 1-acyl-sn-glycerol-3-phosphate acyltransferase converts LPA into phosphatidic acid (PA or 1,2-diacyl-sn-glycerol 3-phosphate) by esterifying an acyl-group to the sn-2 position of the glycerol backbone. PA is then transferred to the inner mitochondrial membrane to continue cardiolipin synthesis. Fourth, magnesium-dependent phosphatidate cytidylyltransferase catalyzes the conversion of PA into CDP-diacylglycerol. Fifth, CDP-diacylglycerol--glycerol-3-phosphate 3-phosphatidyltransferase synthesizes phosphatidylglycerophosphate (PGP). Sixth, phosphatidylglycerophosphatase and protein-tyrosine phosphatase dephosphorylates PGP to form phosphatidylglycerol (PG). Last, cardiolipin synthase catalyzes the synthesis of cardiolipin by transferring a phosphatidyl group from a second CDP-diacylglycerol to PG. It requires a divalent metal cation cofactor.

References
PMID 3027100, PMID 3755721, PMID 3015943, PMID 1721057, PMID 16682971, PMID 16141072